One subsystem of SRR9206143.asm1 (Gibbons-Lab/2021_microbiome_course_data), a genome-scale metabolic model of an organism or community that the file does not name: 9 reactions and 14 genes.
The model file names no subsystems; reactions are grouped by the subsystem or pathway that their identifiers have in BiGG, VMH, KEGG or MetaCyc, so a group may be only a fragment of its pathway.

1. Alanine racemase, EC 5.1.1.1
   L-Alanine ⇌ D-Alanine  (cytosol)
   Genes: k141_103_34 or k141_48_22

2. L-alanine transaminase, EC 2.6.1.2
   2-Oxoglutarate + L-Alanine ⇌ L-Glutamate + Pyruvate  (cytosol)
   Genes: k141_117_31 or k141_128_7 or k141_18_186

3. Aspartate transaminase, EC 2.6.1.1
   2-Oxoglutarate + L-Aspartate ⇌ L-Glutamate + Oxaloacetate  (cytosol)
   Genes: k141_117_31 or k141_128_7 or k141_18_186 or k141_52_204

4. L-asparaginase, EC 3.5.1.1, 3.5.1.38, 3.5.5.4
   L-Asparagine + H2O → L-Aspartate + Ammonium  (periplasm)
   Genes: k141_118_89 or k141_140_89

5. L-asparaginase, EC 3.5.1.1, 3.5.1.38, 3.5.5.4
   L-Asparagine + H2O → L-Aspartate + Ammonium  (cytosol)
   Genes: k141_117_41 or k141_118_89 or k141_140_89 or k141_46_84

6. Asparagine synthase (glutamine-hydrolysing), EC 6.3.5.4
   L-Aspartate + ATP + L-Glutamine + H2O → AMP + L-Asparagine + L-Glutamate + H+ + Diphosphate  (cytosol)
   Genes: k141_140_61 or k141_46_84

7. Asparagine synthetase, EC 6.3.1.1, 6.3.5.4
   L-Aspartate + ATP + Ammonium → AMP + L-Asparagine + H+ + Diphosphate  (cytosol)
   Genes: k141_118_89 or k141_140_61 or k141_63_70

8. L-aspartate oxidase, EC 1.4.3.16, 1.4.3.2
   L-Aspartate + H2O + O2 → Hydrogen peroxide + Ammonium + Oxaloacetate  (cytosol)
   Genes: k141_127_73

9. L-aspartase, EC 4.3.1.1
   L-Aspartate → Fumarate + Ammonium  (cytosol)
   Genes: k141_118_87

Genes: k141_103_34, k141_48_22, k141_117_31, k141_128_7, k141_18_186, k141_117_41, k141_118_89, k141_140_89, k141_46_84, k141_140_61, k141_63_70, k141_127_73, k141_118_87, k141_52_204

Subsystem: Alanine and Aspartate Metabolism